Coproplasma_avistercoris_corn_gapFilled_adapted (ParkinsonLab/Chicken_microbiome): FUCDEGRA-NP
Organism: an organism or community that the file does not name
4 reactions and 1 gene.

1. 1,2-Ethanediol:NAD+ oxidoreductase, EC 1.1.1.77
   NAD + 1,2-Ethanediol ⇌ H+ + NADH + Glycolaldehyde  (cytosol)
   Genes: k141_657_656_3214

2. Propane-1,2-diol:NAD+ oxidoreductase, EC 1.1.1.77
   NAD + 1,2-Propanediol ⇌ H+ + NADH + L-Lactaldehyde  (cytosol)
   Genes: k141_657_656_3214

3. (S)-Propane-1,2-diol:NAD+ oxidoreductase, EC 1.1.1.77
   NAD + (2S)-propane-1,2-diol ⇌ H+ + NADH + L-Lactaldehyde  (cytosol)
   Genes: k141_657_656_3214

4. (R)-Propane-1,2-diol:NAD+ oxidoreductase, EC 1.1.1.77
   NAD + (R)-1,2-Propanediol ⇌ H+ + NADH + D-Lactaldehyde  (cytosol)
   Genes: k141_657_656_3214